Biosynthesis of nucleotide sugars - Abyssalbus ytuae
KEGG pathway fbm01250
Organism: Abyssalbus ytuae (Prokaryotes > Bacteria > Bacteroidota > Abyssalbus)
Projected from a reference pathway through KEGG orthologs, so not all of it need apply to this organism.
Class: Pathway map

## CMP-KDO biosynthesis, ribulose-5P => CMP-KDO (module M00063, complete in this genome)
Step 1: D-Ribulose 5-phosphate => D-Arabinose 5-phosphate. D-Arabinose 5-phosphate <=> D-Ribulose 5-phosphate (R01530, EC 5.3.1.13). Catalysed by arabinose-5-phosphate isomerase: MQE35_15920.
Step 2: D-Arabinose 5-phosphate => 3-Deoxy-D-manno-octulosonate 8-phosphate. 3-Deoxy-D-manno-octulosonate 8-phosphate + Orthophosphate <=> Phosphoenolpyruvate + D-Arabinose 5-phosphate + H2O (R03254, EC 2.5.1.55). Catalysed by 2-dehydro-3-deoxyphosphooctonate aldolase (KDO 8-P synthase): kdsA (MQE35_12330).
Step 3: 3-Deoxy-D-manno-octulosonate 8-phosphate => 3-Deoxy-D-manno-octulosonate. 3-Deoxy-D-manno-octulosonate 8-phosphate + H2O <=> 3-Deoxy-D-manno-octulosonate + Orthophosphate (R03350, EC 3.1.3.45). Catalysed by 3-deoxy-D-manno-octulosonate 8-phosphate phosphatase (KDO 8-P phosphatase): MQE35_16125.
Step 4: 3-Deoxy-D-manno-octulosonate => CMP-3-deoxy-D-manno-octulosonate. CTP + 3-Deoxy-D-manno-octulosonate <=> Diphosphate + CMP-3-deoxy-D-manno-octulosonate (R03351, EC 2.7.7.38). Catalysed by 3-deoxy-manno-octulosonate cytidylyltransferase (CMP-KDO synthetase): kdsB (MQE35_14930).

## dTDP-L-Rha biosynthesis, Glc-1P => dTDP-L-Rha (module M00793, complete in this genome)
Step 1: D-Glucose 1-phosphate => dTDP-glucose. dTTP + D-Glucose 1-phosphate <=> Diphosphate + dTDP-glucose (R02328, EC 2.7.7.24). Catalysed by glucose-1-phosphate thymidylyltransferase: rfbA (MQE35_08945), MQE35_09735.
Step 2: dTDP-glucose => dTDP-4-oxo-6-deoxy-D-glucose. dTDP-glucose <=> dTDP-4-oxo-6-deoxy-D-glucose + H2O (R06513, EC 4.2.1.46). Catalysed by dTDP-glucose 4,6-dehydratase: rfbB (MQE35_08940), MQE35_09045.
Step 3: dTDP-4-oxo-6-deoxy-D-glucose <=> dTDP-4-dehydro-beta-L-rhamnose (R06514, EC 5.1.3.13). Catalysed by dTDP-4-dehydrorhamnose 3,5-epimerase: rfbC (MQE35_08950).
Step 4: dTDP-4-dehydro-beta-L-rhamnose => dTDP-L-rhamnose. dTDP-L-rhamnose + NADP+ <=> dTDP-4-dehydro-beta-L-rhamnose + NADPH + H+ (R02777, EC 1.1.1.133). Catalysed by dTDP-4-dehydrorhamnose reductase: rfbD (MQE35_08955).

## GDP-Man biosynthesis, Fru-6P => GDP-Man (module M01000, complete in this genome)
Step 1: D-Fructose 6-phosphate <=> D-Mannose 6-phosphate. D-Mannose 6-phosphate <=> D-Fructose 6-phosphate (R00772, EC 5.3.1.8). Catalysed by mannose-6-phosphate isomerase: MQE35_14270.
Step 2: D-Mannose 6-phosphate <=> D-Mannose 1-phosphate (R01818, EC 5.4.2.8). Catalysed by phosphomannomutase: glmM (MQE35_09930), glmM (MQE35_17040).
Step 3: D-Mannose 1-phosphate => GDP-mannose. GTP + D-Mannose 1-phosphate <=> Diphosphate + GDP-mannose (R00885, EC 2.7.7.13). Catalysed by mannose-1-phosphate guanylyltransferase: MQE35_04315.

## UDP-Gal biosynthesis, Gal => UDP-Gal (module M00554, complete in this genome)
Step 1: alpha-D-Galactose => alpha-D-Galactose 1-phosphate. ATP + alpha-D-Galactose <=> ADP + alpha-D-Galactose 1-phosphate (R01092, EC 2.7.1.6). Catalysed by galactokinase: galK (MQE35_04985).
Step 2: alpha-D-Galactose 1-phosphate => UDP-alpha-D-galactose. UDP-glucose + alpha-D-Galactose 1-phosphate <=> D-Glucose 1-phosphate + UDP-alpha-D-galactose (R00955, EC 2.7.7.12). Catalysed by UDPglucose--hexose-1-phosphate uridylyltransferase: MQE35_04990.

## UDP-GlcA/GalA biosynthesis, UDP-Glc => UDP-GlcA => UDP-GalA (module M00999, complete in this genome)
Step 1: UDP-glucose => UDP-glucuronate. UDP-glucose + H2O + 2 NAD+ <=> UDP-glucuronate + 2 NADH + 2 H+ (R00286, EC 1.1.1.22). Catalysed by UDPglucose 6-dehydrogenase: MQE35_09035.
Step 2: UDP-glucuronate <=> UDP-D-galacturonate (R01385, EC 5.1.3.6). Catalysed by UDP-glucuronate 4-epimerase: MQE35_15240.

## UDP-MurNAc biosynthesis, Fru-6P => UDP-MurNAc (module M00995, partly present)
Step 1: D-Fructose 6-phosphate => D-Glucosamine 6-phosphate. L-Glutamine + D-Fructose 6-phosphate <=> L-Glutamate + D-Glucosamine 6-phosphate (R00768, EC 2.6.1.16). Catalysed by glutamine---fructose-6-phosphate transaminase (isomerizing): glmS (MQE35_10715).
Step 2: D-Glucosamine 6-phosphate => alpha-D-Glucosamine 1-phosphate. Reaction R02060. No gene is listed for this step.
Step 3: alpha-D-Glucosamine 1-phosphate => N-Acetyl-alpha-D-glucosamine 1-phosphate. Acetyl-CoA + alpha-D-Glucosamine 1-phosphate <=> CoA + N-Acetyl-alpha-D-glucosamine 1-phosphate (R05332, EC 2.3.1.157). Catalysed by glucosamine-1-phosphate N-acetyltransferase: MQE35_08615.
Step 4: N-Acetyl-alpha-D-glucosamine 1-phosphate => UDP-N-acetyl-alpha-D-glucosamine. Reaction R00416. No gene is listed for this step.
Step 5: UDP-N-acetyl-alpha-D-glucosamine => UDP-N-acetyl-3-(1-carboxyvinyl)-D-glucosamine. Phosphoenolpyruvate + UDP-N-acetyl-alpha-D-glucosamine <=> UDP-N-acetyl-3-(1-carboxyvinyl)-D-glucosamine + Orthophosphate (R00660, EC 2.5.1.7). Catalysed by UDP-N-acetylglucosamine 1-carboxyvinyltransferase: murA (MQE35_00705).
Step 6: UDP-N-acetyl-3-(1-carboxyvinyl)-D-glucosamine => UDP-N-acetylmuramate. UDP-N-acetylmuramate + NAD+ <=> UDP-N-acetyl-3-(1-carboxyvinyl)-D-glucosamine + NADH + H+ (R03191, EC 1.3.1.98). Catalysed by UDP-N-acetylmuramate dehydrogenase: murB (MQE35_14785). Alternatively: UDP-N-acetylmuramate + NADP+ <=> UDP-N-acetyl-3-(1-carboxyvinyl)-D-glucosamine + NADPH + H+ (R03192, EC 1.3.1.98). Catalysed by UDP-N-acetylmuramate dehydrogenase: murB.

## CMP-Pse5Ac7Ac biosynthesis, UDP-GlcNAc => CMP-Pse5Ac7Ac (module M01007, partly present)
Step 1: UDP-N-acetyl-alpha-D-glucosamine => UDP-2-acetamido-2,6-dideoxy-beta-L-arabino-hexos-4-ulose. UDP-N-acetyl-alpha-D-glucosamine <=> UDP-2-acetamido-2,6-dideoxy-beta-L-arabino-hexos-4-ulose + H2O (R09697, EC 4.2.1.115). Catalysed by UDP-N-acetylglucosamine 4,6-dehydratase: pseB (MQE35_08960).
Step 2: UDP-2-acetamido-2,6-dideoxy-beta-L-arabino-hexos-4-ulose => UDP-4-amino-4,6-dideoxy-N-acetyl-beta-L-altrosamine. Reaction R09825. No gene is listed for this step.
Step 3: UDP-4-amino-4,6-dideoxy-N-acetyl-beta-L-altrosamine => UDP-2,4-bis(acetamido)-2,4,6-trideoxy-beta-L-altropyranose. Reaction R09842. No gene is listed for this step.
Step 4: UDP-2,4-bis(acetamido)-2,4,6-trideoxy-beta-L-altropyranose => 2,4-Bis(acetamido)-2,4,6-trideoxy-beta-L-altropyranose. Reaction R09834. No gene is listed for this step.
Step 5: 2,4-Bis(acetamido)-2,4,6-trideoxy-beta-L-altropyranose => Pseudaminic acid. 2,4-Bis(acetamido)-2,4,6-trideoxy-beta-L-altropyranose + Phosphoenolpyruvate + H2O <=> Pseudaminic acid + Orthophosphate (R09841, EC 2.5.1.97). Catalysed by pseudaminic acid synthase: pseI (MQE35_08980).
Step 6: Pseudaminic acid => CMP-pseudaminic acid. Pseudaminic acid + CTP <=> CMP-pseudaminic acid + Diphosphate (R09843, EC 2.7.7.81). Catalysed by pseudaminic acid cytidylyltransferase: pseF (MQE35_08970).

## UDP-Glc biosynthesis, Glc => UDP-Glc (module M00549, partly present)
Step 1: alpha-D-Glucose => alpha-D-Glucose 6-phosphate. ATP + alpha-D-Glucose <=> ADP + alpha-D-Glucose 6-phosphate (R01786, EC 2.7.1.2). Catalysed by glucokinase: MQE35_01225.
Step 2: alpha-D-Glucose 6-phosphate => D-Glucose 1-phosphate. D-Glucose 1-phosphate <=> alpha-D-Glucose 6-phosphate (R00959, EC 5.4.2.2). Catalysed by phosphoglucomutase: MQE35_16580.
Step 3: D-Glucose 1-phosphate => UDP-glucose. Reaction R00289. No gene is listed for this step.

## UDP-GalNAcA biosynthesis, UDP-GlcNAc => UDP-GalNAcA (module M01036, partly present)
Step 1: UDP-N-acetyl-alpha-D-glucosamine => UDP-N-acetyl-2-amino-2-deoxy-D-glucuronate. UDP-N-acetyl-alpha-D-glucosamine + 2 NAD+ + H2O <=> UDP-N-acetyl-2-amino-2-deoxy-D-glucuronate + 2 NADH + 2 H+ (R00421, EC 1.1.1.136). Catalysed by UDP-N-acetyl-D-glucosamine/UDP-N-acetyl-D-galactosamine dehydrogenase: MQE35_15245.
Step 2: UDP-N-acetyl-2-amino-2-deoxy-D-glucuronate <=> UDP-N-acetyl-D-galactosaminuronic acid. Reaction R08706. No gene is listed for this step.
Step 3: From the substrate of step 1: UDP-N-acetyl-alpha-D-glucosamine <=> UDP-N-acetyl-D-galactosamine. Reaction R00418. No gene is listed for this step.
Step 4: UDP-N-acetyl-D-galactosamine => UDP-N-acetyl-D-galactosaminuronic acid. UDP-N-acetyl-D-galactosamine + 2 NAD+ + H2O <=> UDP-N-acetyl-D-galactosaminuronic acid + 2 NADH + 2 H+ (R06894, EC 1.1.1.-). Catalysed by UDP-N-acetyl-D-glucosamine/UDP-N-acetyl-D-galactosamine dehydrogenase: MQE35_15245.

## Further reactions
  UDP-2-acetamido-2-deoxy-alpha-D-ribo-hex-3-uluronate => UDP-2-acetamido-3-amino-2,3-dideoxy-alpha-D-glucuronate. UDP-2-acetamido-2-deoxy-alpha-D-ribo-hex-3-uluronate + L-Glutamate <=> UDP-2-acetamido-3-amino-2,3-dideoxy-alpha-D-glucuronate + 2-Oxoglutarate (R10141, EC 2.6.1.98). Catalysed by UDP-2-acetamido-2-deoxy-ribo-hexuluronate aminotransferase: MQE35_07070.
  1,6-Anhydro-N-acetyl-beta-muramate => N-Acetylmuramic acid 6-phosphate. ATP + 1,6-Anhydro-N-acetyl-beta-muramate + H2O <=> ADP + N-Acetylmuramic acid 6-phosphate (R12755, EC 2.7.1.170). Catalysed by anhydro-N-acetylmuramic acid kinase: MQE35_13280.
  UDP-glucose <=> UDP-alpha-D-galactose (R00291, EC 5.1.3.2). Catalysed by UDP-glucose 4-epimerase: galE (MQE35_07065).
  D-Glucose 1-phosphate => ADP-glucose. ATP + D-Glucose 1-phosphate <=> Diphosphate + ADP-glucose (R00948, EC 2.7.7.27). Catalysed by glucose-1-phosphate adenylyltransferase: MQE35_08805.
  alpha-D-Glucose 6-phosphate <=> D-Fructose 6-phosphate (R13199, EC 5.3.1.9). Catalysed by glucose-6-phosphate isomerase: pgi (MQE35_07510).
  D-Fructose => D-Fructose 6-phosphate. ATP + D-Fructose <=> ADP + D-Fructose 6-phosphate (R00760, EC 2.7.1.4). Catalysed by fructokinase: MQE35_07900.

## Modules complete in this genome
  CMP-KDO biosynthesis, ribulose-5P => CMP-KDO (M00063)
  UDP-Gal biosynthesis, Gal => UDP-Gal (M00554)
  dTDP-L-Rha biosynthesis, Glc-1P => dTDP-L-Rha (M00793)
  UDP-GlcA/GalA biosynthesis, UDP-Glc => UDP-GlcA => UDP-GalA (M00999)
  GDP-Man biosynthesis, Fru-6P => GDP-Man (M01000)
